One subsystem of AGORA2 Bacillus amyloliquefaciens XH7, a genome-scale metabolic model of Bacillus amyloliquefaciens XH7, version 2.01: 10 reactions and 11 genes.

1. acyl-carrier protein synthase, EC 2.7.8.7
   apoprotein + CoA -> acyl carrier protein + H+ + adenosine 3,5-bismonophosphate(4-)  (cytosol)
   Genes: BAXH7_RS02290

2. 3-methyl-2-oxobutanoate hydroxymethyltransferase, EC 2.1.2.11
   3-methyl-2-oxobutanoate + H2O + 5,10-Methylenetetrahydrofolate -> 2-Dehydropantoate + 5,6,7,8-Tetrahydrofolate  (cytosol)
   Genes: BAXH7_RS05765

3. 2 dehydropantoate 2 reductase, EC 1.1.1.169
   2-Dehydropantoate + H+ + NADPH <-> NADP+ + (R)-Pantoate  (cytosol)
   Genes: BAXH7_RS13375 or (BAXH7_RS09645 or BAXH7_RS09325)

4. pantothenate synthase, EC 6.3.2.1
   beta-alanine + ATP + (R)-Pantoate -> AMP + H+ + (R)-Pantothenate + Diphosphate  (cytosol)
   Genes: BAXH7_RS05770

5. Pantothenate Kinase, EC 2.7.1.33
   ATP + (R)-Pantothenate -> D-4-Phosphopantothenate + ADP + H+  (cytosol)
   Genes: BAXH7_RS00395 or BAXH7_RS11745

6. Phosphopantothenate-Cysteine Ligase, EC 6.3.2.-, 6.3.2.5
   D-4-Phosphopantothenate + ATP + L-cysteine -> N-((R)-4-Phosphopantothenoyl)-L-cysteine + AMP + H+ + Diphosphate  (cytosol)
   Genes: BAXH7_RS09030

7. Phosphopantothenoylcysteine Decarboxylase, EC 4.1.1.36
   N-((R)-4-Phosphopantothenoyl)-L-cysteine + H+ -> CO2 + Pantetheine 4-phosphate  (cytosol)
   Genes: BAXH7_RS09030 and BAXH7_RS09030

8. Phosphopantetheine Adenylyltransferase (Ec 2.7.7.3)
   ATP + H+ + Pantetheine 4-phosphate -> Dephospho-CoA + Diphosphate  (cytosol)
   Genes: BAXH7_RS09365

9. Dephospho Coenzyme A Kinase, EC 2.7.1.24
   ATP + Dephospho-CoA -> ADP + CoA + H+  (cytosol)
   Genes: BAXH7_RS13750

10. (R)-4-Phosphopantothenate:L-Cysteine Ligase Ec:6.3.2.5
   D-4-Phosphopantothenate + CTP + L-cysteine -> N-((R)-4-Phosphopantothenoyl)-L-cysteine + CMP + H+ + Diphosphate  (cytosol)
   Genes: BAXH7_RS09030

Subsystem: CoA synthesis